Limonene and pinene degradation in Ramlibacter tataouinensis (strain ATCC BAA-407 / DSM 14655 / LMG 21543 / TTB310)
Subsystem of Path2Models BMID000000141592, a genome-scale metabolic model of Ramlibacter tataouinensis (strain ATCC BAA-407 / DSM 14655 / LMG 21543 / TTB310). It holds 5 reactions and 4 genes.
The model assigns no subsystems; reactions are grouped by the KEGG pathway of their KEGG reaction, so a group may be only a fragment of its pathway. Arrows are two-way because the pipeline did not curate directions.

1. alpha-Pinene dehydrogenase (MNXR60106_i), EC 1.14.-.-
   H2O + Myrtenol + an oxidized electron acceptor <=> AH2 + dioxygen + alpha-pinene  (intracellular)
   Genes: Rta_14540

2. alpha-Pinene monooxygenase (MNXR60109_i), EC 1.14.-.-
   H2O + pinocarveol <=> 2 H(+) + dioxygen + alpha-pinene + 2 e(-)  (intracellular)
   Genes: Rta_14540

3. Aldehyde:NAD+ oxidoreductase (MNXR4546_i), EC 1.2.1.3
   H2O + perillyl aldehyde + NAD(+) <=> 2 H(+) + NADH(2-) + perillate  (intracellular)
   Genes: Rta_23090

4. trans-2-Methyl-5-isopropylhexa-2,5-dienoyl-CoA hydro-lyase (MNXR4971_i), EC 4.2.1.17
   3-Hydroxy-2,6-dimethyl-5-methylene-heptanoyl-CoA <=> trans-2-Methyl-5-isopropylhexa-2,5-dienoyl-CoA + H2O  (intracellular)
   Genes: Rta_34370 or Rta_36460

5. cis-2-Methyl-5-isopropylhexa-2,5-dienoyl-CoA hydro-lyase (MNXR1023_i), EC 4.2.1.17
   3-Hydroxy-2,6-dimethyl-5-methylene-heptanoyl-CoA <=> cis-2-Methyl-5-isopropylhexa-2,5-dienoyl-CoA + H2O  (intracellular)
   Genes: Rta_34370 or Rta_36460